One subsystem of KBase model GCF_001318345.1, a genome-scale metabolic model of Bacteroides cellulosilyticus: 11 reactions and 9 genes.
The model file names no subsystems; reactions are grouped by the subsystem or pathway that their identifiers have in BiGG, VMH, KEGG or MetaCyc, so a group may be only a fragment of its pathway.

1. ATP:pantothenate 4'-phosphotransferase, EC 2.7.1.33
   ATP + PAN <-> ADP + H+ + 4-phosphopantothenate  (cytosol)
   Genes: BcellWH2_RS21650 or BcellWH2_RS21495
   KEGG R03018

2. (R)-4'-Phosphopantothenate:L-cysteine ligase, EC 6.3.2.5
   CTP + L-Cysteine + 4-phosphopantothenate -> PPi + CMP + 2 H+ + (R)-4'-Phosphopantothenoyl-L-cysteine  (cytosol)
   Genes: BcellWH2_RS24565
   KEGG R04231

3. N-[(R)-4'-Phosphopantothenoyl]-L-cysteine carboxy-lyase, EC 4.1.1.36
   H+ + (R)-4'-Phosphopantothenoyl-L-cysteine -> CO2 + Phosphopantetheine  (cytosol)
   Genes: BcellWH2_RS24565
   KEGG R03269

4. ATP:pantetheine-4'-phosphate adenylyltransferase, EC 2.7.7.3
   ATP + Phosphopantetheine <-> PPi + Dephospho-CoA  (cytosol)
   Genes: BcellWH2_RS14520
   KEGG R03035

5. ATP:dephospho-CoA 3'-phosphotransferase, EC 2.7.1.24
   ATP + Dephospho-CoA -> ADP + CoA + H+  (cytosol)
   Genes: BcellWH2_RS22490
   KEGG R00130

6. (R)-4'-Phosphopantothenate:L-cysteine ligase, EC 6.3.2.5, 6.3.2.51
   ATP + L-Cysteine + 4-phosphopantothenate -> PPi + AMP + 2 H+ + (R)-4'-Phosphopantothenoyl-L-cysteine  (cytosol)
   Genes: BcellWH2_RS24565
   KEGG R04230

7. (R)-Pantoate:NADP+ 2-oxidoreductase, EC 1.1.1.169
   NADP + Pantoate <-> NADPH + H+ + 2-Dehydropantoate  (cytosol)
   Genes: BcellWH2_RS07460 or BcellWH2_RS12955
   KEGG R02472

8. 5,10-Methylenetetrahydrofolate:3-methyl-2-oxobutanoate hydroxymethyltransferase, EC 2.1.2.11
   H2O + 3-Methyl-2-oxobutanoate + 5-10-Methylenetetrahydrofolate <-> Tetrahydrofolate + 2-Dehydropantoate  (cytosol)
   Genes: BcellWH2_RS01530
   KEGG R01226

9. 2,3-Dihydroxy-3-methylbutanoate:NADP+ oxidoreductase (isomerizing), EC 1.1.1.86
   NADPH + H+ + ALCTT <-> NADP + 2,3-Dihydroxy-isovalerate  (cytosol)
   Genes: BcellWH2_RS07460
   KEGG R03051

10. 2,3-Dihydroxy-3-methylbutanoate hydro-lyase, EC 4.2.1.9
   2,3-Dihydroxy-isovalerate -> H2O + 3-Methyl-2-oxobutanoate  (cytosol)
   Genes: BcellWH2_RS07480
   KEGG R01209

11. CoA:apo-[acyl-carrier-protein] pantetheinephosphotransferase, EC 2.7.8.-, 2.7.8.7
   CoA + apo-ACP -> Adenosine 3-5-bisphosphate + ACP  (cytosol)
   KEGG R01625

Subsystem: Pantothenate and CoA biosynthesis